One subsystem of Path2Models BMID000000140935, a genome-scale metabolic model of Oceanobacillus iheyensis (strain DSM 14371 / JCM 11309 / KCTC 3954 / HTE831): 6 reactions and 3 genes.
The model assigns no subsystems; reactions are grouped by the KEGG pathway of their KEGG reaction, so a group may be only a fragment of its pathway. Arrows are two-way because the pipeline did not curate directions.

1. R06914, EC 1.2.1.-
   H2O + 3-methylsalicylaldehyde + NAD(+) ⇌ H(+) + H(+) + NADH(2-) + 3-methylsalicylate  (intracellular)
   Genes: OB3239

2. 1-hydroxymethylnaphthalene:NAD+ oxidoreductase, EC 1.1.1.1
   H(+) + NADH(2-) + 1-naphthaldehyde ⇌ (1-naphthyl)methanol + NAD(+)  (intracellular)
   Genes: OB2738 or OB2801

3. (2-naphthyl)methanol:NAD+ oxidoreductase, EC 1.1.1.1, 1.1.1.90
   H(+) + NADH(2-) + 2-naphthaldehyde ⇌ (2-naphthyl)methanol + NAD(+)  (intracellular)
   Genes: OB2738 or OB2801

4. R06928, EC 1.2.1.-
   H2O + 2-naphthaldehyde + NAD(+) ⇌ H(+) + H(+) + NADH(2-) + 2-naphthoate  (intracellular)
   Genes: OB3239

5. R06935, EC 1.2.1.-
   H2O + 4-hydroxymethylsalicylaldehyde + NAD(+) ⇌ H(+) + H(+) + NADH(2-) + 4-Hydroxymethylsalicylate  (intracellular)
   Genes: OB3239

6. R06918, EC 1.2.1.-
   H2O + 1-naphthaldehyde + NAD(+) ⇌ H(+) + H(+) + NADH(2-) + 1-naphthoate  (intracellular)
   Genes: OB3239

Subsystem: Naphthalene degradation